A KEGG organism pathway
Organism: Nitrosopumilus zosterae (Prokaryotes > Archaea > Nitrososphaerota > Nitrosopumilus)
The steps and any description are KEGG's general ones. This genome's genes are matched to them by orthology.

Reaction sequence 1 (genes listed for only part of it)
1) D-Glucose 1-phosphate => dTDP-glucose. dTTP + D-Glucose 1-phosphate <=> Diphosphate + dTDP-glucose (R02328, EC 2.7.7.24). Catalysed by glucose-1-phosphate thymidylyltransferase: NZOSNM25_001966.
2) dTDP-glucose => dTDP-4-oxo-6-deoxy-D-glucose. dTDP-glucose <=> dTDP-4-oxo-6-deoxy-D-glucose + H2O (R06513, EC 4.2.1.46). Catalysed by dTDP-glucose 4,6-dehydratase: NZOSNM25_001953.
3) dTDP-4-oxo-6-deoxy-D-glucose <=> dTDP-4-dehydro-beta-L-rhamnose (R06514, EC 5.1.3.13). Catalysed by dTDP-4-dehydrorhamnose 3,5-epimerase: NZOSNM25_001952.
4) dTDP-4-dehydro-beta-L-rhamnose => dTDP-L-rhamnose. Reaction R02777. No gene is listed for this step.

Reaction sequence 2
1) D-Fructose 6-phosphate <=> D-Mannose 6-phosphate. D-Mannose 6-phosphate <=> D-Fructose 6-phosphate (R00772, EC 5.3.1.8). Catalysed by mannose-6-phosphate isomerase: NZOSNM25_001671; glucose/mannose-6-phosphate isomerase: NZOSNM25_001937.
2) D-Mannose 6-phosphate <=> D-Mannose 1-phosphate (R01818, EC 5.4.2.8). Catalysed by phosphomannomutase / phosphoglucomutase: NZOSNM25_001844.
3) D-Mannose 1-phosphate => GDP-mannose. GTP + D-Mannose 1-phosphate <=> Diphosphate + GDP-mannose (R00885, EC 2.7.7.13). Catalysed by mannose-1-phosphate guanylyltransferase: NZOSNM25_001472, NZOSNM25_001596.

Reaction sequence 3 (genes listed for only part of it)
1) D-Fructose 6-phosphate => D-Glucosamine 6-phosphate. L-Glutamine + D-Fructose 6-phosphate <=> L-Glutamate + D-Glucosamine 6-phosphate (R00768, EC 2.6.1.16). Catalysed by glutamine---fructose-6-phosphate transaminase (isomerizing): NZOSNM25_001716.
2) D-Glucosamine 6-phosphate => N-Acetyl-D-glucosamine 6-phosphate. Acetyl-CoA + D-Glucosamine 6-phosphate <=> CoA + N-Acetyl-D-glucosamine 6-phosphate (R02058, EC 2.3.1.4). Catalysed by glucosamine-phosphate N-acetyltransferase: NZOSNM25_001473.
3) N-Acetyl-D-glucosamine 6-phosphate => N-Acetyl-alpha-D-glucosamine 1-phosphate. Reaction R08193. No gene is listed for this step.
4) N-Acetyl-alpha-D-glucosamine 1-phosphate => UDP-N-acetyl-alpha-D-glucosamine. Reaction R00416. No gene is listed for this step.

Reaction sequence 4 (genes listed for only part of it)
1) UDP-N,N'-diacetylbacillosamine => 2,4-Diacetamido-2,4,6-trideoxy-D-mannopyranose. UDP-N,N'-diacetylbacillosamine + H2O <=> UDP + 2,4-Diacetamido-2,4,6-trideoxy-D-mannopyranose (R10187, EC 3.2.1.184). Catalysed by GDP/UDP-N,N'-diacetylbacillosamine 2-epimerase (hydrolysing): NZOSNM25_001974.
2) 2,4-Diacetamido-2,4,6-trideoxy-D-mannopyranose => N,N'-Diacetyllegionaminate. Reaction R10304. No gene is listed for this step.
3) N,N'-Diacetyllegionaminate => CMP-N,N'-diacetyllegionaminate. CTP + N,N'-Diacetyllegionaminate <=> CMP-N,N'-diacetyllegionaminate + Diphosphate (R10182, EC 2.7.7.82). Catalysed by CMP-N,N'-diacetyllegionaminic acid synthase: NZOSNM25_001971.

Further reactions
- UDP-N-acetyl-alpha-D-glucosamine => UDP-2-acetamido-2,6-dideoxy-beta-L-arabino-hexos-4-ulose. UDP-N-acetyl-alpha-D-glucosamine <=> UDP-2-acetamido-2,6-dideoxy-beta-L-arabino-hexos-4-ulose + H2O (R09697, EC 4.2.1.115). Catalysed by UDP-N-acetylglucosamine 4,6-dehydratase: NZOSNM25_001943.
- GDP-mannose => GDP-4-dehydro-6-deoxy-D-mannose. GDP-mannose <=> GDP-4-dehydro-6-deoxy-D-mannose + H2O (R00888, EC 4.2.1.47). Catalysed by GDPmannose 4,6-dehydratase: NZOSNM25_001959.
- alpha-D-Glucose 6-phosphate => D-Glucose 1-phosphate. D-Glucose 1-phosphate <=> alpha-D-Glucose 6-phosphate (R00959, EC 5.4.2.2). Catalysed by phosphomannomutase / phosphoglucomutase: NZOSNM25_001844.
- alpha-D-Galactose 1-phosphate => UDP-alpha-D-galactose. UDP-glucose + alpha-D-Galactose 1-phosphate <=> D-Glucose 1-phosphate + UDP-alpha-D-galactose (R00955, EC 2.7.7.12). Catalysed by UDPglucose--hexose-1-phosphate uridylyltransferase: NZOSNM25_001475.
- UDP-glucose <=> UDP-alpha-D-galactose (R00291, EC 5.1.3.2). Catalysed by UDP-glucose 4-epimerase: NZOSNM25_001938.
- alpha-D-Glucose 6-phosphate <=> D-Fructose 6-phosphate (R13199, EC 5.3.1.9). Catalysed by glucose/mannose-6-phosphate isomerase: NZOSNM25_001937.
- D-Fructose => D-Fructose 6-phosphate. ATP + D-Fructose <=> ADP + D-Fructose 6-phosphate (R00760, EC 2.7.1.4). Catalysed by fructokinase: NZOSNM25_000210.

This pathway is Biosynthesis of nucleotide sugars - Nitrosopumilus zosterae.
KEGG pathway nzt01250
Class: Pathway map

Modules complete in this genome
- dTDP-L-Rha biosynthesis, Glc-1P => dTDP-L-Rha (M00793)
- GDP-Man biosynthesis, Fru-6P => GDP-Man (M01000)
